One subsystem of AGORA2 Lactobacillus jensenii JV V16, a genome-scale metabolic model of Lactobacillus jensenii JV V16, version 2.01: 14 reactions and 12 genes.
Reactions are grouped by the subsystem they have in other AGORA2 strains.

- Dextrin + 5 H2O → 6 D-glucose in the cytoplasm. Maltodextrin glucosidase (dextrin) (EC 3.2.1.20), encoded by HMPREF0526_RS01245.
- Maltose + phosphate ⇌ beta D-Glucose 1-phosphate + D-glucose in the cytoplasm. Maltose phosphorylase (EC 2.4.1.8), encoded by (HMPREF0526_RS01235 and (WP_006585984.1 or HMPREF0526_RS01235)) or WP_006586837.1.
- phosphate + Trehalose ⇌ beta D-Glucose 1-phosphate + D-glucose in the cytoplasm. alpha,alpha-Trehalose:orthophosphate beta-D-glucosyltransferase (EC 2.4.1.64), encoded by (WP_006585984.1 or HMPREF0526_RS01235) and HMPREF0526_RS01235.
- 2 Sucrose ⇌ 1F-beta-D-Fructosylsucrose + D-glucose in the cytoplasm. Sucrose:sucrose 1F-beta-D-fructosyltransferase, encoded by HMPREF0526_RS02965 or WP_006586319.1.
- H2O + Sucrose 6-phosphate → D-Fructose + D-Glucose 6-phosphate in the cytoplasm. beta-fructofuranosidase (EC 3.2.1.26), encoded by HMPREF0526_RS06000.
- 3-Phospho-D-glyceroyl phosphate + D-Glucose 1-phosphate ⇌ 3-Phospho-D-glycerate + Alpha-D-Glucose 1,6-bisphosphate in the cytoplasm. 3 phospho D glyceroyl phosphate alpha D glucose 1 phosphate 6 phosphotransferase, encoded by WP_006586625.1 or HMPREF0526_RS04665.
- H2O + Isomaltose, Brachiose → 2 D-glucose in the cytoplasm. Isomaltose 6-alpha-D-glucanohydrolase (EC 3.2.1.10), encoded by HMPREF0526_RS01245.
- H2O + Maltose 6-phosphate → D-Glucose 6-phosphate + D-glucose in the cytoplasm. maltose-6-phosphate hydrolase (EC 3.2.1.122), encoded by HMPREF0526_RS02285.
- H2O + maltoheptaose → D-glucose + Maltohexaose in the cytoplasm. Maltodextrin glucosidase (maltoheptaose) (EC 3.2.1.1), encoded by HMPREF0526_RS01245.
- H2O + Maltohexaose → D-glucose + maltopentaose in the cytoplasm. Maltodextrin glucosidase (maltohexaose) (EC 3.2.1.1), encoded by HMPREF0526_RS01245.
- H2O + maltopentaose → D-glucose + Maltotetraose in the cytoplasm. Maltodextrin glucosidase (maltopentaose) (EC 3.2.1.1), encoded by HMPREF0526_RS01245.
- H2O + Maltotetraose → D-glucose + maltotriose in the cytoplasm. Maltodextrin glucosidase (maltotetraose) (EC 3.2.1.1), encoded by HMPREF0526_RS01245.
- H2O + maltotriose → D-glucose + Maltose in the cytoplasm. Maltodextrin Glucosidase (Maltotriose) (EC 3.2.1.20), encoded by HMPREF0526_RS01245.
- H2O + Maltose → 2 D-glucose in the cytoplasm. Alpha-Glucosidase (EC 3.2.1.20), encoded by HMPREF0526_RS01245 or WP_006586182.1 or HMPREF0526_RS02235.

Subsystem: Starch and sucrose metabolism